One subsystem of HMR_ecModel (SysBioChalmers/EnzymeConstrained_humanModels), a genome-scale metabolic model of an organism or community that the file does not name: 3 reactions.
The model file names no subsystems; reactions are grouped by the subsystem or pathway that their identifiers have in BiGG, VMH, KEGG or MetaCyc, so a group may be only a fragment of its pathway.

- acetyl-CoA + aspartate -> CoA + N-acetyl-L-aspartate in the mitochondria. HMR_8626, no gene assigned.
- D-alanine -> alanine in the cytosol. HMR_7642, no gene assigned.
- alanine -> D-alanine in the cytosol. (reversible), no gene assigned.

Subsystem: Alanine, aspartate and glutamate metabolism